Transport in Saccharomyces cerevisiae S288C (part 36 of 43)
Subsystem of modelSCE_galactosidase (edkerk/pcSecYeastSpecies), a genome-scale metabolic model of Saccharomyces cerevisiae S288C. It holds 9745 reactions and 290 genes.
The model file names no subsystems; reactions are grouped by the subsystem or pathway that their identifiers have in BiGG, VMH, KEGG or MetaCyc, so a group may be only a fragment of its pathway.

- YPR191W_peptide [cytoplasm] -> YPR191W_peptide [mitochondrion]. Importing YPR191W into m, no gene assigned.
- YPR191W_subunit [mitochondrion] -> YPR191W_subunit [cytoplasm]. export YPR191W subunit from m, no gene assigned.
- 8 H2O [cytoplasm] + 8 ATP [cytoplasm] + YPR192W_translocate_3 [cytoplasm] -> 8 H+ [cytoplasm] + 8 phosphate [cytoplasm] + 8 ADP [cytoplasm] + YPR192W [endoplasmic reticulum]. YPR192W_Post_translation_PSTA_sec_BIP_NEFS_complex, no gene assigned.
- 8 Ubiquitin_for_Transfer [cytoplasm] + YPR192W_misf_G5 [endoplasmic reticulum] -> 8 Ubiquitin [cytoplasm] + YPR192W_misf_G6 [cytoplasm]. YPR192W_ERADM_sec_Sbh1p_Sss1p_Ssh1p_Cdc48p_Ubx2p_Ufd1p_Npl4p_complex, no gene assigned.
- YPR192W_COP_coated [endoplasmic reticulum] -> YPR192W_COP_coated [cytoplasm]. YPR192W_COPII_common_ERGLA_Sec12p_Sar1p_Sec23p_Sec24p_Erv29p COPII formation, no gene assigned.
- H2O [cytoplasm] + GTP [cytoplasm] + YPR192W_COP_coated [cytoplasm] -> H+ [cytoplasm] + phosphate [cytoplasm] + GDP [cytoplasm] + YPR192W [Golgi]. YPR192W_COPII_common_ERGLA_Ypt1p_Uso1p_bug1p_Bet3p_Bet5p_Trs20p_Trs23p_Trs31p_Trs33p COPII fusion, no gene assigned.
- 2 H2O [cytoplasm] + 2 GTP [cytoplasm] + YPR192W_mature [Golgi] -> 2 H+ [cytoplasm] + 2 phosphate [cytoplasm] + 2 GDP [cytoplasm] + YPR192W_mature_COPI_G1 [cytoplasm]. YPR192W mature GLER COPI formation Arf1p Gea1p Gea2p Rer1p Erd2p Cop1p Sec26p Sec27p Sec21p Ret2p Sec28p Ret3p, no gene assigned.
- YPR192W_mature_COPI_G1 [cytoplasm] -> YPR192W_mature [endoplasmic reticulum]. YPR192W mature GLER COPI uncoating and fission Rer1p Ret2p Cop1p Sec27p Sec21p Bet1p, no gene assigned.
- YPR192W_mature [endoplasmic reticulum] -> YPR192W_folding [endoplasmic reticulum membrane]. YPR192W_mature_GLER3_final demand, no gene assigned.
- YPR192W_folding [endoplasmic reticulum membrane] -> r_1277_2_fwd_complex [cytoplasm]. r_1277_2_fwd_complex_formation, no gene assigned.
- YPR192W_folding [endoplasmic reticulum membrane] -> r_1277_2_rvs_complex [cytoplasm]. r_1277_2_rvs_complex_formation, no gene assigned.
- YPR192W_folding [endoplasmic reticulum membrane] -> r_2094_2_fwd_complex [cytoplasm]. r_2094_2_fwd_complex_formation, no gene assigned.
- YPR192W_folding [endoplasmic reticulum membrane] -> r_2094_2_rvs_complex [cytoplasm]. r_2094_2_rvs_complex_formation, no gene assigned.
- YPR192W_folding [endoplasmic reticulum membrane] -> r_3526_2_fwd_complex [cytoplasm]. r_3526_2_fwd_complex_formation, no gene assigned.
- YPR192W_folding [endoplasmic reticulum membrane] -> r_3526_2_rvs_complex [cytoplasm]. r_3526_2_rvs_complex_formation, no gene assigned.
- YPR192W_folding [endoplasmic reticulum membrane] -> r_3604_3_fwd_complex [cytoplasm]. r_3604_3_fwd_complex_formation, no gene assigned.
- YPR192W_folding [endoplasmic reticulum membrane] -> r_3604_3_rvs_complex [cytoplasm]. r_3604_3_rvs_complex_formation, no gene assigned.
- YDL092W_folding [nucleus] + YKL122C_folding [nucleus] + YPR088C_folding [cytoplasm] + YML105C_folding [cytoplasm] + YPL243W_folding [nucleus] + YPL210C_folding [endoplasmic reticulum] -> sec_SRPC_complex [endoplasmic reticulum membrane]. sec_SRPC_complex_formation, no gene assigned.
- 4 YMR276W_folding [nucleus] + YEL037C_folding [cytoplasm] + YPL096W_folding [cytoplasm] + 2 YKL210W_folding [cytoplasm] -> sec_Dsk2p_Rad23p_Png1p_Uba1p_complex [cytoplasm]. sec_Dsk2p_Rad23p_Png1p_Uba1p_complex_formation, no gene assigned.
- 4 YMR276W_folding [nucleus] + YEL037C_folding [cytoplasm] + 2 YKL210W_folding [cytoplasm] -> sec_Dsk2p_Rad23p_Uba1p_complex [cytoplasm]. sec_Dsk2p_Rad23p_Uba1p_complex_formation, no gene assigned.
- H2O [cytoplasm] + YAL007C_translocate_3 [cytoplasm] -> YAL007C [endoplasmic reticulum] + YAL007C_sp [endoplasmic reticulum]. YAL007C Signal peptidase, no gene assigned.
- YAL007C_sp [endoplasmic reticulum] -> YAL007C_sp [cytoplasm]. YAL007C_export sp to cytosol, no gene assigned.
- 8 Ubiquitin_for_Transfer [cytoplasm] + YAL007C_misf_G5 [endoplasmic reticulum] -> 8 Ubiquitin [cytoplasm] + YAL007C_misf_G6 [cytoplasm]. YAL007C_ERADM_sec_Sbh1p_Sss1p_Ssh1p_Cdc48p_Ubx2p_Ufd1p_Npl4p_complex, no gene assigned.
- YAL007C_COP_coated [endoplasmic reticulum] -> YAL007C_COP_coated [cytoplasm]. YAL007C_COPII_common_ERGLA_Sec12p_Sar1p_Sec23p_Sec24p_Erv29p COPII formation, no gene assigned.
- H2O [cytoplasm] + GTP [cytoplasm] + YAL007C_COP_coated [cytoplasm] -> H+ [cytoplasm] + phosphate [cytoplasm] + GDP [cytoplasm] + YAL007C [Golgi]. YAL007C_COPII_common_ERGLA_Ypt1p_Uso1p_bug1p_Bet3p_Bet5p_Trs20p_Trs23p_Trs31p_Trs33p COPII fusion, no gene assigned.
- 2 H2O [cytoplasm] + 2 GTP [cytoplasm] + YAL007C_mature [Golgi] -> 2 H+ [cytoplasm] + 2 phosphate [cytoplasm] + 2 GDP [cytoplasm] + YAL007C_mature_COPI_G1 [cytoplasm]. YAL007C mature GLER COPI formation Arf1p Gea1p Gea2p Rer1p Erd2p Cop1p Sec26p Sec27p Sec21p Ret2p Sec28p Ret3p, no gene assigned.
- YAL007C_mature_COPI_G1 [cytoplasm] -> YAL007C_mature [endoplasmic reticulum]. YAL007C mature GLER COPI uncoating and fission Rer1p Ret2p Cop1p Sec27p Sec21p Bet1p, no gene assigned.
- YAL007C_mature [endoplasmic reticulum] -> YAL007C_folding [endoplasmic reticulum membrane]. YAL007C_mature_GLER3_final demand, no gene assigned.
- H2O [cytoplasm] + YAR002C_A_translocate_3 [cytoplasm] -> YAR002C_A [endoplasmic reticulum] + YAR002C_A_sp [endoplasmic reticulum]. YAR002C_A Signal peptidase, no gene assigned.
- YAR002C_A_sp [endoplasmic reticulum] -> YAR002C_A_sp [cytoplasm]. YAR002C_A_export sp to cytosol, no gene assigned.
- 8 Ubiquitin_for_Transfer [cytoplasm] + YAR002C_A_misf_G5 [endoplasmic reticulum] -> 8 Ubiquitin [cytoplasm] + YAR002C_A_misf_G6 [cytoplasm]. YAR002C_A_ERADM_sec_Sbh1p_Sss1p_Ssh1p_Cdc48p_Ubx2p_Ufd1p_Npl4p_complex, no gene assigned.
- YAR002C_A_COP_coated [endoplasmic reticulum] -> YAR002C_A_COP_coated [cytoplasm]. YAR002C_A_COPII_common_ERGLA_Sec12p_Sar1p_Sec23p_Sec24p_Erv29p COPII formation, no gene assigned.
- H2O [cytoplasm] + GTP [cytoplasm] + YAR002C_A_COP_coated [cytoplasm] -> H+ [cytoplasm] + phosphate [cytoplasm] + GDP [cytoplasm] + YAR002C_A [Golgi]. YAR002C_A_COPII_common_ERGLA_Ypt1p_Uso1p_bug1p_Bet3p_Bet5p_Trs20p_Trs23p_Trs31p_Trs33p COPII fusion, no gene assigned.
- 2 H2O [cytoplasm] + 2 GTP [cytoplasm] + YAR002C_A_mature [Golgi] -> 2 H+ [cytoplasm] + 2 phosphate [cytoplasm] + 2 GDP [cytoplasm] + YAR002C_A_mature_COPI_G1 [cytoplasm]. YAR002C A mature GLER COPI formation Arf1p Gea1p Gea2p Rer1p Erd2p Cop1p Sec26p Sec27p Sec21p Ret2p Sec28p Ret3p, no gene assigned.
- YAR002C_A_mature_COPI_G1 [cytoplasm] -> YAR002C_A_mature [endoplasmic reticulum]. YAR002C A mature GLER COPI uncoating and fission Rer1p Ret2p Cop1p Sec27p Sec21p Bet1p, no gene assigned.
- YAR002C_A_mature [endoplasmic reticulum] -> YAR002C_A_folding [endoplasmic reticulum membrane]. YAR002C_A_mature_GLER3_final demand, no gene assigned.
- 6 H2O [cytoplasm] + 6 ATP [cytoplasm] + YBL040C_translocate_3 [cytoplasm] -> 6 H+ [cytoplasm] + 6 phosphate [cytoplasm] + 6 ADP [cytoplasm] + YBL040C [endoplasmic reticulum]. YBL040C_Post_translation_PSTA_sec_BIP_NEFS_complex, no gene assigned.
- 8 Ubiquitin_for_Transfer [cytoplasm] + YBL040C_misf_G5 [endoplasmic reticulum] -> 8 Ubiquitin [cytoplasm] + YBL040C_misf_G6 [cytoplasm]. YBL040C_ERADM_sec_Sbh1p_Sss1p_Ssh1p_Cdc48p_Ubx2p_Ufd1p_Npl4p_complex, no gene assigned.
- YBL040C_COP_coated [endoplasmic reticulum] -> YBL040C_COP_coated [cytoplasm]. YBL040C_COPII_common_ERGLA_Sec12p_Sar1p_Sec23p_Sec24p_Erv29p COPII formation, no gene assigned.
- H2O [cytoplasm] + GTP [cytoplasm] + YBL040C_COP_coated [cytoplasm] -> H+ [cytoplasm] + phosphate [cytoplasm] + GDP [cytoplasm] + YBL040C [Golgi]. YBL040C_COPII_common_ERGLA_Ypt1p_Uso1p_bug1p_Bet3p_Bet5p_Trs20p_Trs23p_Trs31p_Trs33p COPII fusion, no gene assigned.
- 2 H2O [cytoplasm] + 2 GTP [cytoplasm] + YBL040C_mature [Golgi] -> 2 H+ [cytoplasm] + 2 phosphate [cytoplasm] + 2 GDP [cytoplasm] + YBL040C_mature_COPI_G1 [cytoplasm]. YBL040C mature GLER COPI formation Arf1p Gea1p Gea2p Rer1p Erd2p Cop1p Sec26p Sec27p Sec21p Ret2p Sec28p Ret3p, no gene assigned.
- YBL040C_mature_COPI_G1 [cytoplasm] -> YBL040C_mature [endoplasmic reticulum]. YBL040C mature GLER COPI uncoating and fission Rer1p Ret2p Cop1p Sec27p Sec21p Bet1p, no gene assigned.
- YBL040C_mature [endoplasmic reticulum] -> YBL040C_folding [endoplasmic reticulum membrane]. YBL040C_mature_GLER3_final demand, no gene assigned.
- 7 H2O [cytoplasm] + 7 ATP [cytoplasm] + YBL050W_translocate_3 [cytoplasm] -> 7 H+ [cytoplasm] + 7 phosphate [cytoplasm] + 7 ADP [cytoplasm] + YBL050W [endoplasmic reticulum]. YBL050W_Post_translation_PSTA_sec_BIP_NEFS_complex, no gene assigned.
- 8 Ubiquitin_for_Transfer [cytoplasm] + YBL050W_misf_G5 [endoplasmic reticulum] -> 8 Ubiquitin [cytoplasm] + YBL050W_misf_G6 [cytoplasm]. YBL050W_Survaliancecplx formation of misfoled protein_Yos9p_Hrd1p_Hrd3p, no gene assigned.
- YBL050W_COP_coated [endoplasmic reticulum] -> YBL050W_COP_coated [cytoplasm]. YBL050W_COPII_common_ERGLA_Sec12p_Sar1p_Sec23p_Sec24p_Erv29p COPII formation, no gene assigned.
- H2O [cytoplasm] + GTP [cytoplasm] + YBL050W_COP_coated [cytoplasm] -> H+ [cytoplasm] + phosphate [cytoplasm] + GDP [cytoplasm] + YBL050W [Golgi]. YBL050W_COPII_common_ERGLA_Ypt1p_Uso1p_bug1p_Bet3p_Bet5p_Trs20p_Trs23p_Trs31p_Trs33p COPII fusion, no gene assigned.
- 4 H2O [cytoplasm] + 4 GTP [cytoplasm] + YBL050W_mature [Golgi] -> 4 H+ [cytoplasm] + 4 phosphate [cytoplasm] + 4 GDP [cytoplasm] + YBL050W_mature_CPY_G1 [vacuole]. YBL050W mature CPYI Gga1p Gga2p Arf1p Apl4p Apl2p Apm1p Aps1p Chc1p Clc1p Pep12p Vps45p Vps5p Swa2p, no gene assigned.
- H2O [cytoplasm] + ATP [cytoplasm] + YBL050W_mature_CPY_G1 [vacuole] -> H+ [cytoplasm] + phosphate [cytoplasm] + ADP [cytoplasm] + YBL050W_folding [vacuole]. YBL050W mature CPYII Vps4p Vps27p Apl6p Aps3p Apm3p Apl5p Vam3p, no gene assigned.
- 2 YLR208W_folding [cytoplasm] + 2 YDL195W_folding [cytoplasm] + 2 YPL085W_folding [endoplasmic reticulum membrane] + YCR067C_folding [endoplasmic reticulum membrane] + YDR166C_folding [cytoplasm] + YBL050W_folding [vacuole] -> sec_Sec13p_Sec31p_Sec16p_Sed4p_Sec5p_Sec17p_complex [endoplasmic reticulum membrane]. sec_Sec13p_Sec31p_Sec16p_Sed4p_Sec5p_Sec17p_complex_formation, no gene assigned.
- H2O [cytoplasm] + YBR015C_translocate_3 [cytoplasm] -> YBR015C [endoplasmic reticulum] + YBR015C_sp [endoplasmic reticulum]. YBR015C Signal peptidase, no gene assigned.
- YBR015C_sp [endoplasmic reticulum] -> YBR015C_sp [cytoplasm]. YBR015C_export sp to cytosol, no gene assigned.
- 8 Ubiquitin_for_Transfer [cytoplasm] + YBR015C_M9_misf_G5 [endoplasmic reticulum] -> 8 Ubiquitin [cytoplasm] + YBR015C_M9_misf_G6 [cytoplasm]. YBR015C_M9_Survaliancecplx formation of misfoled protein_Yos9p_Hrd1p_Hrd3p, no gene assigned.
- YBR015C_M9_misf_G6 [cytoplasm] -> 6 N-acetyl-alpha-D-glucosamine 1-phosphate [cytoplasm] + 21 D-mannose [endoplasmic reticulum] + YBR015C_misfolding [cytoplasm]. YBR015C M9 ERAD sec Dsk2p Rad23p Png1p Uba1p complex, no gene assigned.
- YBR015C_M8_COP_coated [endoplasmic reticulum] -> YBR015C_M8_COP_coated [cytoplasm]. YBR015C_M8_COPII_common_ERGLA_Sec12p_Sar1p_Sec23p_Sec24p_Erv29p COPII formation, no gene assigned.
- H2O [cytoplasm] + GTP [cytoplasm] + YBR015C_M8_COP_coated [cytoplasm] -> H+ [cytoplasm] + phosphate [cytoplasm] + GDP [cytoplasm] + YBR015C_M8 [Golgi]. YBR015C_M8_COPII_common_ERGLA_Ypt1p_Uso1p_bug1p_Bet3p_Bet5p_Trs20p_Trs23p_Trs31p_Trs33p COPII fusion, no gene assigned.
- YBR015C_M8_GNG_G4_mature [Golgi] -> YBR015C_folding [Golgi membrane]. YBR015C M8 GNG G4 mature transportFromGolgiToOthercompartment, no gene assigned.
- YER001W_folding [Golgi membrane] + YBR015C_folding [Golgi membrane] + YJL186W_folding [Golgi] -> sec_Mnn1p_Mnn2p_Mnn5p_complex [Golgi membrane]. sec_Mnn1p_Mnn2p_Mnn5p_complex_formation, no gene assigned.
- 15 H2O [cytoplasm] + 15 ATP [cytoplasm] + YBR170C_translocate_3 [cytoplasm] -> 15 H+ [cytoplasm] + 15 phosphate [cytoplasm] + 15 ADP [cytoplasm] + YBR170C [endoplasmic reticulum]. YBR170C_Post_translation_PSTA_sec_BIP_NEFS_complex, no gene assigned.
- 8 Ubiquitin_for_Transfer [cytoplasm] + YBR170C_misf_G5 [endoplasmic reticulum] -> 8 Ubiquitin [cytoplasm] + YBR170C_misf_G6 [cytoplasm]. YBR170C_Survaliancecplx formation of misfoled protein_Yos9p_Hrd1p_Hrd3p, no gene assigned.
- YBR170C_COP_coated [endoplasmic reticulum] -> YBR170C_COP_coated [cytoplasm]. YBR170C_COPII_common_ERGLA_Sec12p_Sar1p_Sec23p_Sec24p_Erv29p COPII formation, no gene assigned.
- H2O [cytoplasm] + GTP [cytoplasm] + YBR170C_COP_coated [cytoplasm] -> H+ [cytoplasm] + phosphate [cytoplasm] + GDP [cytoplasm] + YBR170C [Golgi]. YBR170C_COPII_common_ERGLA_Ypt1p_Uso1p_bug1p_Bet3p_Bet5p_Trs20p_Trs23p_Trs31p_Trs33p COPII fusion, no gene assigned.
- 2 H2O [cytoplasm] + 2 GTP [cytoplasm] + YBR170C_mature [Golgi] -> 2 H+ [cytoplasm] + 2 phosphate [cytoplasm] + 2 GDP [cytoplasm] + YBR170C_mature_COPI_G1 [cytoplasm]. YBR170C mature GLER COPI formation Arf1p Gea1p Gea2p Rer1p Erd2p Cop1p Sec26p Sec27p Sec21p Ret2p Sec28p Ret3p, no gene assigned.
- YBR170C_mature_COPI_G1 [cytoplasm] -> YBR170C_mature [endoplasmic reticulum]. YBR170C mature GLER COPI uncoating and fission Rer1p Ret2p Cop1p Sec27p Sec21p Bet1p, no gene assigned.
- H2O [cytoplasm] + YBR171W_translocate_3 [cytoplasm] -> YBR171W [endoplasmic reticulum] + YBR171W_sp [endoplasmic reticulum]. YBR171W Signal peptidase, no gene assigned.
- YBR171W_sp [endoplasmic reticulum] -> YBR171W_sp [cytoplasm]. YBR171W_export sp to cytosol, no gene assigned.
- 8 Ubiquitin_for_Transfer [cytoplasm] + YBR171W_M9_misf_G5 [endoplasmic reticulum] -> 8 Ubiquitin [cytoplasm] + YBR171W_M9_misf_G6 [cytoplasm]. YBR171W M9 ERADM sec Sbh1p Sss1p Ssh1p Cdc48p Ubx2p Ufd1p Npl4p complex, no gene assigned.
- YBR171W_M9_misf_G6 [cytoplasm] -> 4 N-acetyl-alpha-D-glucosamine 1-phosphate [cytoplasm] + 14 D-mannose [endoplasmic reticulum] + YBR171W_misfolding [cytoplasm]. YBR171W M9 ERAD sec Dsk2p Rad23p Png1p Uba1p complex, no gene assigned.
- YBR171W_M8_COP_coated [endoplasmic reticulum] -> YBR171W_M8_COP_coated [cytoplasm]. YBR171W_M8_COPII_common_ERGLA_Sec12p_Sar1p_Sec23p_Sec24p_Erv29p COPII formation, no gene assigned.
- H2O [cytoplasm] + GTP [cytoplasm] + YBR171W_M8_COP_coated [cytoplasm] -> H+ [cytoplasm] + phosphate [cytoplasm] + GDP [cytoplasm] + YBR171W_M8 [Golgi]. YBR171W_M8_COPII_common_ERGLA_Ypt1p_Uso1p_bug1p_Bet3p_Bet5p_Trs20p_Trs23p_Trs31p_Trs33p COPII fusion, no gene assigned.
- 2 H2O [cytoplasm] + 2 GTP [cytoplasm] + YBR171W_M8_GNG_G4_mature [Golgi] -> 2 H+ [cytoplasm] + 2 phosphate [cytoplasm] + 2 GDP [cytoplasm] + YBR171W_M8_GNG_G4_mature_COPI_G1 [cytoplasm]. YBR171W M8 GNG G4 mature GLER COPI formation Arf1p Gea1p Gea2p Rer1p Erd2p Cop1p Sec26p Sec27p Sec21p Ret2p Sec28p Ret3p, no gene assigned.
- YBR171W_M8_GNG_G4_mature_COPI_G1 [cytoplasm] -> YBR171W_mature [endoplasmic reticulum]. YBR171W M8 GNG G4 mature GLER COPI uncoating and fission Rer1p Ret2p Cop1p Sec27p Sec21p Bet1p, no gene assigned.
- YBR171W_mature [endoplasmic reticulum] -> YBR171W_folding [endoplasmic reticulum membrane]. YBR171W_M8_GNG_G4_mature_GLER3_final demand, no gene assigned.
- YER087C_B_folding [endoplasmic reticulum membrane] + YLR378C_folding [endoplasmic reticulum membrane] + YDR086C_folding [endoplasmic reticulum membrane] + YBR171W_folding [endoplasmic reticulum membrane] + YOR254C_folding [endoplasmic reticulum membrane] + YLR292C_folding [cytoplasm] + YPL094C_folding [endoplasmic reticulum membrane] -> sec_SEC61SEC63C_complex [endoplasmic reticulum membrane]. sec_SEC61SEC63C_complex_formation, no gene assigned.
- H2O [cytoplasm] + YBR201W_translocate_3 [cytoplasm] -> YBR201W [endoplasmic reticulum] + YBR201W_sp [endoplasmic reticulum]. YBR201W Signal peptidase, no gene assigned.
- YBR201W_sp [endoplasmic reticulum] -> YBR201W_sp [cytoplasm]. YBR201W_export sp to cytosol, no gene assigned.
- 8 Ubiquitin_for_Transfer [cytoplasm] + YBR201W_misf_G5 [endoplasmic reticulum] -> 8 Ubiquitin [cytoplasm] + YBR201W_misf_G6 [cytoplasm]. YBR201W_ERADM_sec_Sbh1p_Sss1p_Ssh1p_Cdc48p_Ubx2p_Ufd1p_Npl4p_complex, no gene assigned.
- YBR201W_COP_coated [endoplasmic reticulum] -> YBR201W_COP_coated [cytoplasm]. YBR201W_COPII_common_ERGLA_Sec12p_Sar1p_Sec23p_Sec24p_Erv29p COPII formation, no gene assigned.
- H2O [cytoplasm] + GTP [cytoplasm] + YBR201W_COP_coated [cytoplasm] -> H+ [cytoplasm] + phosphate [cytoplasm] + GDP [cytoplasm] + YBR201W [Golgi]. YBR201W_COPII_common_ERGLA_Ypt1p_Uso1p_bug1p_Bet3p_Bet5p_Trs20p_Trs23p_Trs31p_Trs33p COPII fusion, no gene assigned.
- 2 H2O [cytoplasm] + 2 GTP [cytoplasm] + YBR201W_mature [Golgi] -> 2 H+ [cytoplasm] + 2 phosphate [cytoplasm] + 2 GDP [cytoplasm] + YBR201W_mature_COPI_G1 [cytoplasm]. YBR201W mature GLER COPI formation Arf1p Gea1p Gea2p Rer1p Erd2p Cop1p Sec26p Sec27p Sec21p Ret2p Sec28p Ret3p, no gene assigned.
- YBR201W_mature_COPI_G1 [cytoplasm] -> YBR201W_mature [endoplasmic reticulum]. YBR201W mature GLER COPI uncoating and fission Rer1p Ret2p Cop1p Sec27p Sec21p Bet1p, no gene assigned.
- YBR201W_mature [endoplasmic reticulum] -> YBR201W_folding [endoplasmic reticulum membrane]. YBR201W_mature_GLER3_final demand, no gene assigned.
- 4 H2O [cytoplasm] + 4 ATP [cytoplasm] + YBR254C_translocate_3 [cytoplasm] -> 4 H+ [cytoplasm] + 4 phosphate [cytoplasm] + 4 ADP [cytoplasm] + YBR254C [endoplasmic reticulum]. YBR254C_Post_translation_PSTA_sec_BIP_NEFS_complex, no gene assigned.
- 8 Ubiquitin_for_Transfer [cytoplasm] + YBR254C_misf_G5 [endoplasmic reticulum] -> 8 Ubiquitin [cytoplasm] + YBR254C_misf_G6 [cytoplasm]. YBR254C_Survaliancecplx formation of misfoled protein_Yos9p_Hrd1p_Hrd3p, no gene assigned.
- YBR254C_COP_coated [endoplasmic reticulum] -> YBR254C_COP_coated [cytoplasm]. YBR254C_COPII_common_ERGLA_Sec12p_Sar1p_Sec23p_Sec24p_Erv29p COPII formation, no gene assigned.
- H2O [cytoplasm] + GTP [cytoplasm] + YBR254C_COP_coated [cytoplasm] -> H+ [cytoplasm] + phosphate [cytoplasm] + GDP [cytoplasm] + YBR254C [Golgi]. YBR254C_COPII_common_ERGLA_Ypt1p_Uso1p_bug1p_Bet3p_Bet5p_Trs20p_Trs23p_Trs31p_Trs33p COPII fusion, no gene assigned.
- 12 H2O [cytoplasm] + 12 ATP [cytoplasm] + YBR283C_translocate_3 [cytoplasm] -> 12 H+ [cytoplasm] + 12 phosphate [cytoplasm] + 12 ADP [cytoplasm] + YBR283C [endoplasmic reticulum]. YBR283C_Post_translation_PSTA_sec_BIP_NEFS_complex, no gene assigned.
- 8 Ubiquitin_for_Transfer [cytoplasm] + YBR283C_misf_G5 [endoplasmic reticulum] -> 8 Ubiquitin [cytoplasm] + YBR283C_misf_G6 [cytoplasm]. YBR283C_ERADM_sec_Sbh1p_Sss1p_Ssh1p_Cdc48p_Ubx2p_Ufd1p_Npl4p_complex, no gene assigned.
- YBR283C_COP_coated [endoplasmic reticulum] -> YBR283C_COP_coated [cytoplasm]. YBR283C_COPII_common_ERGLA_Sec12p_Sar1p_Sec23p_Sec24p_Erv29p COPII formation, no gene assigned.
- H2O [cytoplasm] + GTP [cytoplasm] + YBR283C_COP_coated [cytoplasm] -> H+ [cytoplasm] + phosphate [cytoplasm] + GDP [cytoplasm] + YBR283C [Golgi]. YBR283C_COPII_common_ERGLA_Ypt1p_Uso1p_bug1p_Bet3p_Bet5p_Trs20p_Trs23p_Trs31p_Trs33p COPII fusion, no gene assigned.
- 2 H2O [cytoplasm] + 2 GTP [cytoplasm] + YBR283C_mature [Golgi] -> 2 H+ [cytoplasm] + 2 phosphate [cytoplasm] + 2 GDP [cytoplasm] + YBR283C_mature_COPI_G1 [cytoplasm]. YBR283C mature GLER COPI formation Arf1p Gea1p Gea2p Rer1p Erd2p Cop1p Sec26p Sec27p Sec21p Ret2p Sec28p Ret3p, no gene assigned.
- YBR283C_mature_COPI_G1 [cytoplasm] -> YBR283C_mature [endoplasmic reticulum]. YBR283C mature GLER COPI uncoating and fission Rer1p Ret2p Cop1p Sec27p Sec21p Bet1p, no gene assigned.
- YBR283C_mature [endoplasmic reticulum] -> YBR283C_folding [endoplasmic reticulum membrane]. YBR283C_mature_GLER3_final demand, no gene assigned.
- YER087C_B_folding [endoplasmic reticulum membrane] + YDR086C_folding [endoplasmic reticulum membrane] + YBR283C_folding [endoplasmic reticulum membrane] + 6 YDL126C_folding [endoplasmic reticulum] + YGR048W_folding [endoplasmic reticulum membrane] + YBR170C_folding [endoplasmic reticulum] + YML013W_folding [endoplasmic reticulum membrane] -> sec_Sbh1p_Sss1p_Ssh1p_Cdc48p_Ubx2p_Ufd1p_Npl4p_complex [endoplasmic reticulum membrane]. sec_Sbh1p_Sss1p_Ssh1p_Cdc48p_Ubx2p_Ufd1p_Npl4p_complex_formation, no gene assigned.
- 5 H2O [cytoplasm] + 5 ATP [cytoplasm] + YCL001W_translocate_3 [cytoplasm] -> 5 H+ [cytoplasm] + 5 phosphate [cytoplasm] + 5 ADP [cytoplasm] + YCL001W [endoplasmic reticulum]. YCL001W_Post_translation_PSTA_sec_BIP_NEFS_complex, no gene assigned.
- 8 Ubiquitin_for_Transfer [cytoplasm] + YCL001W_misf_G5 [endoplasmic reticulum] -> 8 Ubiquitin [cytoplasm] + YCL001W_misf_G6 [cytoplasm]. YCL001W_Survaliancecplx formation of misfoled protein_Yos9p_Hrd1p_Hrd3p, no gene assigned.
- YCL001W_COP_coated [endoplasmic reticulum] -> YCL001W_COP_coated [cytoplasm]. YCL001W_COPII_common_ERGLA_Sec12p_Sar1p_Sec23p_Sec24p_Erv29p COPII formation, no gene assigned.
- H2O [cytoplasm] + GTP [cytoplasm] + YCL001W_COP_coated [cytoplasm] -> H+ [cytoplasm] + phosphate [cytoplasm] + GDP [cytoplasm] + YCL001W [Golgi]. YCL001W_COPII_common_ERGLA_Ypt1p_Uso1p_bug1p_Bet3p_Bet5p_Trs20p_Trs23p_Trs31p_Trs33p COPII fusion, no gene assigned.
- YCL001W_mature [Golgi] -> YCL001W_folding [Golgi membrane]. YCL001W mature transportFromGolgiToOthercompartment, no gene assigned.
- YIL004C_folding [endoplasmic reticulum membrane] + YDL145C_folding [Golgi membrane] + YGL137W_folding [Golgi] + 4 YFR051C_folding [Golgi] + YCL001W_folding [Golgi membrane] + YNL287W_folding [Golgi membrane] -> sec_Rer1p_Ret2p_Cop1p_Sec27p_Sec21p_Bet1p_complex [Golgi membrane]. sec_Rer1p_Ret2p_Cop1p_Sec27p_Sec21p_Bet1p_complex_formation, no gene assigned.
- H2O [cytoplasm] + YCR017C_translocate_3 [cytoplasm] -> YCR017C [endoplasmic reticulum] + YCR017C_sp [endoplasmic reticulum]. YCR017C Signal peptidase, no gene assigned.
- YCR017C_sp [endoplasmic reticulum] -> YCR017C_sp [cytoplasm]. YCR017C_export sp to cytosol, no gene assigned.
- YCR017C_GPI_G1 [endoplasmic reticulum] -> palmitate [endoplasmic reticulum membrane] + YCR017C_GPI_G2 [endoplasmic reticulum]. YCR017C_GPI_removes the acyl chain from the inositol_Bst1p, no gene assigned.
- 8 Ubiquitin_for_Transfer [cytoplasm] + YCR017C_GPI_G6_M9_misf_G5 [endoplasmic reticulum] -> 8 Ubiquitin [cytoplasm] + YCR017C_GPI_G6_M9_misf_G6 [cytoplasm]. YCR017C GPI G6 M9 ERADM sec Sbh1p Sss1p Ssh1p Cdc48p Ubx2p Ufd1p Npl4p complex, no gene assigned.
- YCR017C_GPI_G6_M9_misf_G6 [cytoplasm] -> 10 N-acetyl-alpha-D-glucosamine 1-phosphate [cytoplasm] + 35 D-mannose [endoplasmic reticulum] + YCR017C_misfolding [cytoplasm]. YCR017C GPI G6 M9 ERAD sec Dsk2p Rad23p Png1p Uba1p complex, no gene assigned.
- YCR017C_GPI_G6_M8_GPI_G1_COP [endoplasmic reticulum] -> YCR017C_GPI_G6_M8_GPI_G2_COP [cytoplasm]. YCR017C_GPI_G6_M8_COPII_GPI_ERGLB_Sec13p_Sec31p_Sec16p_Sed4p_Sec5p_Sec17p COPII formation, no gene assigned.
- H2O [cytoplasm] + GTP [cytoplasm] + YCR017C_GPI_G6_M8_GPI_G2_COP [cytoplasm] -> H+ [cytoplasm] + phosphate [cytoplasm] + GDP [cytoplasm] + YCR017C_GPI_G6_M8 [Golgi]. YCR017C_GPI_G6_M8_COPII_GPI_ERGLB_Ypt1p_Uso1p_bug1p_Bet3p_Bet5p_Trs20p_Trs23p_Trs31p_Trs33p COPII fusion, no gene assigned.
- 2 H2O [cytoplasm] + 2 GTP [cytoplasm] + YCR017C_GPI_G6_M8_GNG_G4_mature [Golgi] -> 2 H+ [cytoplasm] + 2 phosphate [cytoplasm] + 2 GDP [cytoplasm] + YCR017C_GPI_G6_M8_GNG_G4_mature_COPI_G1 [cytoplasm]. YCR017C GPI G6 M8 GNG G4 mature GLER COPI formation Arf1p Gea1p Gea2p Rer1p Erd2p Cop1p Sec26p Sec27p Sec21p Ret2p Sec28p Ret3p, no gene assigned.
- YCR017C_GPI_G6_M8_GNG_G4_mature_COPI_G1 [cytoplasm] -> YCR017C_mature [endoplasmic reticulum]. YCR017C GPI G6 M8 GNG G4 mature GLER COPI uncoating and fission Rer1p Ret2p Cop1p Sec27p Sec21p Bet1p, no gene assigned.
- YCR017C_mature [endoplasmic reticulum] -> YCR017C_folding [endoplasmic reticulum membrane]. YCR017C_GPI_G6_M8_GNG_G4_mature_GLER3_final demand, no gene assigned.
- H2O [cytoplasm] + YCR044C_translocate_3 [cytoplasm] -> YCR044C [endoplasmic reticulum] + YCR044C_sp [endoplasmic reticulum]. YCR044C Signal peptidase, no gene assigned.
- YCR044C_sp [endoplasmic reticulum] -> YCR044C_sp [cytoplasm]. YCR044C_export sp to cytosol, no gene assigned.
- 8 Ubiquitin_for_Transfer [cytoplasm] + YCR044C_misf_G5 [endoplasmic reticulum] -> 8 Ubiquitin [cytoplasm] + YCR044C_misf_G6 [cytoplasm]. YCR044C_ERADM_sec_Sbh1p_Sss1p_Ssh1p_Cdc48p_Ubx2p_Ufd1p_Npl4p_complex, no gene assigned.
- YCR044C_COP_coated [endoplasmic reticulum] -> YCR044C_COP_coated [cytoplasm]. YCR044C_COPII_common_ERGLA_Sec12p_Sar1p_Sec23p_Sec24p_Erv29p COPII formation, no gene assigned.
- H2O [cytoplasm] + GTP [cytoplasm] + YCR044C_COP_coated [cytoplasm] -> H+ [cytoplasm] + phosphate [cytoplasm] + GDP [cytoplasm] + YCR044C [Golgi]. YCR044C_COPII_common_ERGLA_Ypt1p_Uso1p_bug1p_Bet3p_Bet5p_Trs20p_Trs23p_Trs31p_Trs33p COPII fusion, no gene assigned.
- 2 H2O [cytoplasm] + 2 GTP [cytoplasm] + YCR044C_mature [Golgi] -> 2 H+ [cytoplasm] + 2 phosphate [cytoplasm] + 2 GDP [cytoplasm] + YCR044C_mature_COPI_G1 [cytoplasm]. YCR044C mature GLER COPI formation Arf1p Gea1p Gea2p Rer1p Erd2p Cop1p Sec26p Sec27p Sec21p Ret2p Sec28p Ret3p, no gene assigned.
- YCR044C_mature_COPI_G1 [cytoplasm] -> YCR044C_mature [endoplasmic reticulum]. YCR044C mature GLER COPI uncoating and fission Rer1p Ret2p Cop1p Sec27p Sec21p Bet1p, no gene assigned.
- YCR044C_mature [endoplasmic reticulum] -> YCR044C_folding [endoplasmic reticulum membrane]. YCR044C_mature_GLER3_final demand, no gene assigned.
- H2O [cytoplasm] + YCR067C_translocate_3 [cytoplasm] -> YCR067C [endoplasmic reticulum] + YCR067C_sp [endoplasmic reticulum]. YCR067C Signal peptidase, no gene assigned.
- YCR067C_sp [endoplasmic reticulum] -> YCR067C_sp [cytoplasm]. YCR067C_export sp to cytosol, no gene assigned.
- 8 Ubiquitin_for_Transfer [cytoplasm] + YCR067C_M9_misf_G5 [endoplasmic reticulum] -> 8 Ubiquitin [cytoplasm] + YCR067C_M9_misf_G6 [cytoplasm]. YCR067C M9 ERADM sec Sbh1p Sss1p Ssh1p Cdc48p Ubx2p Ufd1p Npl4p complex, no gene assigned.
- YCR067C_M9_misf_G6 [cytoplasm] -> 6 N-acetyl-alpha-D-glucosamine 1-phosphate [cytoplasm] + 21 D-mannose [endoplasmic reticulum] + YCR067C_misfolding [cytoplasm]. YCR067C M9 ERAD sec Dsk2p Rad23p Png1p Uba1p complex, no gene assigned.
- YCR067C_M8_COP_coated [endoplasmic reticulum] -> YCR067C_M8_COP_coated [cytoplasm]. YCR067C_M8_COPII_common_ERGLA_Sec12p_Sar1p_Sec23p_Sec24p_Erv29p COPII formation, no gene assigned.
- H2O [cytoplasm] + GTP [cytoplasm] + YCR067C_M8_COP_coated [cytoplasm] -> H+ [cytoplasm] + phosphate [cytoplasm] + GDP [cytoplasm] + YCR067C_M8 [Golgi]. YCR067C_M8_COPII_common_ERGLA_Ypt1p_Uso1p_bug1p_Bet3p_Bet5p_Trs20p_Trs23p_Trs31p_Trs33p COPII fusion, no gene assigned.
- 2 H2O [cytoplasm] + 2 GTP [cytoplasm] + YCR067C_M8_GNG_G4_mature [Golgi] -> 2 H+ [cytoplasm] + 2 phosphate [cytoplasm] + 2 GDP [cytoplasm] + YCR067C_M8_GNG_G4_mature_COPI_G1 [cytoplasm]. YCR067C M8 GNG G4 mature GLER COPI formation Arf1p Gea1p Gea2p Rer1p Erd2p Cop1p Sec26p Sec27p Sec21p Ret2p Sec28p Ret3p, no gene assigned.
- YCR067C_M8_GNG_G4_mature_COPI_G1 [cytoplasm] -> YCR067C_mature [endoplasmic reticulum]. YCR067C M8 GNG G4 mature GLER COPI uncoating and fission Rer1p Ret2p Cop1p Sec27p Sec21p Bet1p, no gene assigned.
- YCR067C_mature [endoplasmic reticulum] -> YCR067C_folding [endoplasmic reticulum membrane]. YCR067C_M8_GNG_G4_mature_GLER3_final demand, no gene assigned.
- YDL092W_peptide [cytoplasm] -> YDL092W_peptide [nucleus]. Importing YDL092W into n, no gene assigned.
- YDL092W_subunit [nucleus] -> YDL092W_subunit [cytoplasm]. export YDL092W subunit from n, no gene assigned.
- 21 H2O [cytoplasm] + 21 ATP [cytoplasm] + YDL126C_translocate_3 [cytoplasm] -> 21 H+ [cytoplasm] + 21 phosphate [cytoplasm] + 21 ADP [cytoplasm] + YDL126C [endoplasmic reticulum]. YDL126C_Post_translation_PSTA_sec_BIP_NEFS_complex, no gene assigned.
- 8 Ubiquitin_for_Transfer [cytoplasm] + YDL126C_misf_G5 [endoplasmic reticulum] -> 8 Ubiquitin [cytoplasm] + YDL126C_misf_G6 [cytoplasm]. YDL126C_Survaliancecplx formation of misfoled protein_Yos9p_Hrd1p_Hrd3p, no gene assigned.
- YDL126C_COP_coated [endoplasmic reticulum] -> YDL126C_COP_coated [cytoplasm]. YDL126C_COPII_common_ERGLA_Sec12p_Sar1p_Sec23p_Sec24p_Erv29p COPII formation, no gene assigned.
- H2O [cytoplasm] + GTP [cytoplasm] + YDL126C_COP_coated [cytoplasm] -> H+ [cytoplasm] + phosphate [cytoplasm] + GDP [cytoplasm] + YDL126C [Golgi]. YDL126C_COPII_common_ERGLA_Ypt1p_Uso1p_bug1p_Bet3p_Bet5p_Trs20p_Trs23p_Trs31p_Trs33p COPII fusion, no gene assigned.
- 2 H2O [cytoplasm] + 2 GTP [cytoplasm] + YDL126C_mature [Golgi] -> 2 H+ [cytoplasm] + 2 phosphate [cytoplasm] + 2 GDP [cytoplasm] + YDL126C_mature_COPI_G1 [cytoplasm]. YDL126C mature GLER COPI formation Arf1p Gea1p Gea2p Rer1p Erd2p Cop1p Sec26p Sec27p Sec21p Ret2p Sec28p Ret3p, no gene assigned.
- YDL126C_mature_COPI_G1 [cytoplasm] -> YDL126C_mature [endoplasmic reticulum]. YDL126C mature GLER COPI uncoating and fission Rer1p Ret2p Cop1p Sec27p Sec21p Bet1p, no gene assigned.
- 30 H2O [cytoplasm] + 30 ATP [cytoplasm] + YDL145C_translocate_3 [cytoplasm] -> 30 H+ [cytoplasm] + 30 phosphate [cytoplasm] + 30 ADP [cytoplasm] + YDL145C [endoplasmic reticulum]. YDL145C_Post_translation_PSTA_sec_BIP_NEFS_complex, no gene assigned.
- 8 Ubiquitin_for_Transfer [cytoplasm] + YDL145C_misf_G5 [endoplasmic reticulum] -> 8 Ubiquitin [cytoplasm] + YDL145C_misf_G6 [cytoplasm]. YDL145C_Survaliancecplx formation of misfoled protein_Yos9p_Hrd1p_Hrd3p, no gene assigned.
- YDL145C_COP_coated [endoplasmic reticulum] -> YDL145C_COP_coated [cytoplasm]. YDL145C_COPII_common_ERGLA_Sec12p_Sar1p_Sec23p_Sec24p_Erv29p COPII formation, no gene assigned.
- H2O [cytoplasm] + GTP [cytoplasm] + YDL145C_COP_coated [cytoplasm] -> H+ [cytoplasm] + phosphate [cytoplasm] + GDP [cytoplasm] + YDL145C [Golgi]. YDL145C_COPII_common_ERGLA_Ypt1p_Uso1p_bug1p_Bet3p_Bet5p_Trs20p_Trs23p_Trs31p_Trs33p COPII fusion, no gene assigned.
- YDL145C_mature [Golgi] -> YDL145C_folding [Golgi membrane]. YDL145C mature transportFromGolgiToOthercompartment, no gene assigned.
- 5 H2O [cytoplasm] + 5 ATP [cytoplasm] + YDL192W_translocate_3 [cytoplasm] -> 5 H+ [cytoplasm] + 5 phosphate [cytoplasm] + 5 ADP [cytoplasm] + YDL192W [endoplasmic reticulum]. YDL192W_Post_translation_PSTA_sec_BIP_NEFS_complex, no gene assigned.
- 8 Ubiquitin_for_Transfer [cytoplasm] + YDL192W_misf_G5 [endoplasmic reticulum] -> 8 Ubiquitin [cytoplasm] + YDL192W_misf_G6 [cytoplasm]. YDL192W_Survaliancecplx formation of misfoled protein_Yos9p_Hrd1p_Hrd3p, no gene assigned.
- YDL192W_COP_coated [endoplasmic reticulum] -> YDL192W_COP_coated [cytoplasm]. YDL192W_COPII_common_ERGLA_Sec12p_Sar1p_Sec23p_Sec24p_Erv29p COPII formation, no gene assigned.
- H2O [cytoplasm] + GTP [cytoplasm] + YDL192W_COP_coated [cytoplasm] -> H+ [cytoplasm] + phosphate [cytoplasm] + GDP [cytoplasm] + YDL192W [Golgi]. YDL192W_COPII_common_ERGLA_Ypt1p_Uso1p_bug1p_Bet3p_Bet5p_Trs20p_Trs23p_Trs31p_Trs33p COPII fusion, no gene assigned.
- H2O [cytoplasm] + YDL232W_translocate_3 [cytoplasm] -> YDL232W [endoplasmic reticulum] + YDL232W_sp [endoplasmic reticulum]. YDL232W Signal peptidase, no gene assigned.
- YDL232W_sp [endoplasmic reticulum] -> YDL232W_sp [cytoplasm]. YDL232W_export sp to cytosol, no gene assigned.
- 8 Ubiquitin_for_Transfer [cytoplasm] + YDL232W_misf_G5 [endoplasmic reticulum] -> 8 Ubiquitin [cytoplasm] + YDL232W_misf_G6 [cytoplasm]. YDL232W_ERADM_sec_Sbh1p_Sss1p_Ssh1p_Cdc48p_Ubx2p_Ufd1p_Npl4p_complex, no gene assigned.
- YDL232W_COP_coated [endoplasmic reticulum] -> YDL232W_COP_coated [cytoplasm]. YDL232W_COPII_common_ERGLA_Sec12p_Sar1p_Sec23p_Sec24p_Erv29p COPII formation, no gene assigned.
- H2O [cytoplasm] + GTP [cytoplasm] + YDL232W_COP_coated [cytoplasm] -> H+ [cytoplasm] + phosphate [cytoplasm] + GDP [cytoplasm] + YDL232W [Golgi]. YDL232W_COPII_common_ERGLA_Ypt1p_Uso1p_bug1p_Bet3p_Bet5p_Trs20p_Trs23p_Trs31p_Trs33p COPII fusion, no gene assigned.
- 2 H2O [cytoplasm] + 2 GTP [cytoplasm] + YDL232W_mature [Golgi] -> 2 H+ [cytoplasm] + 2 phosphate [cytoplasm] + 2 GDP [cytoplasm] + YDL232W_mature_COPI_G1 [cytoplasm]. YDL232W mature GLER COPI formation Arf1p Gea1p Gea2p Rer1p Erd2p Cop1p Sec26p Sec27p Sec21p Ret2p Sec28p Ret3p, no gene assigned.
- YDL232W_mature_COPI_G1 [cytoplasm] -> YDL232W_mature [endoplasmic reticulum]. YDL232W mature GLER COPI uncoating and fission Rer1p Ret2p Cop1p Sec27p Sec21p Bet1p, no gene assigned.
- YDL232W_mature [endoplasmic reticulum] -> YDL232W_folding [endoplasmic reticulum membrane]. YDL232W_mature_GLER3_final demand, no gene assigned.
- H2O [cytoplasm] + YDR057W_translocate_3 [cytoplasm] -> YDR057W [endoplasmic reticulum] + YDR057W_sp [endoplasmic reticulum]. YDR057W Signal peptidase, no gene assigned.
- YDR057W_sp [endoplasmic reticulum] -> YDR057W_sp [cytoplasm]. YDR057W_export sp to cytosol, no gene assigned.
- 8 Ubiquitin_for_Transfer [cytoplasm] + YDR057W_DSB_M9_misf_G5 [endoplasmic reticulum] -> 8 Ubiquitin [cytoplasm] + YDR057W_DSB_M9_misf_G6 [cytoplasm]. YDR057W_DSB_M9_Survaliancecplx formation of misfoled protein_Yos9p_Hrd1p_Hrd3p, no gene assigned.
- YDR057W_DSB_M9_misf_G6 [cytoplasm] -> 6 N-acetyl-alpha-D-glucosamine 1-phosphate [cytoplasm] + 21 D-mannose [endoplasmic reticulum] + YDR057W_misfolding [cytoplasm]. YDR057W DSB M9 ERAD sec Dsk2p Rad23p Png1p Uba1p complex, no gene assigned.
- YDR057W_DSB_M8_COP_coated [endoplasmic reticulum] -> YDR057W_DSB_M8_COP_coated [cytoplasm]. YDR057W_DSB_M8_COPII_common_ERGLA_Sec12p_Sar1p_Sec23p_Sec24p_Erv29p COPII formation, no gene assigned.
- H2O [cytoplasm] + GTP [cytoplasm] + YDR057W_DSB_M8_COP_coated [cytoplasm] -> H+ [cytoplasm] + phosphate [cytoplasm] + GDP [cytoplasm] + YDR057W_DSB_M8 [Golgi]. YDR057W_DSB_M8_COPII_common_ERGLA_Ypt1p_Uso1p_bug1p_Bet3p_Bet5p_Trs20p_Trs23p_Trs31p_Trs33p COPII fusion, no gene assigned.
- 2 H2O [cytoplasm] + 2 GTP [cytoplasm] + YDR057W_DSB_M8_GNG_G4_mature [Golgi] -> 2 H+ [cytoplasm] + 2 phosphate [cytoplasm] + 2 GDP [cytoplasm] + YDR057W_DSB_M8_GNG_G4_mature_COPI_G1 [cytoplasm]. YDR057W DSB M8 GNG G4 mature GLER COPI formation Arf1p Gea1p Gea2p Rer1p Erd2p Cop1p Sec26p Sec27p Sec21p Ret2p Sec28p Ret3p, no gene assigned.
- YDR057W_DSB_M8_GNG_G4_mature_COPI_G1 [cytoplasm] -> YDR057W_mature [endoplasmic reticulum]. YDR057W DSB M8 GNG G4 mature GLER COPI uncoating and fission Rer1p Ret2p Cop1p Sec27p Sec21p Bet1p, no gene assigned.
- YDR057W_mature [endoplasmic reticulum] -> YDR057W_folding [endoplasmic reticulum membrane]. YDR057W_DSB_M8_GNG_G4_mature_GLER3_final demand, no gene assigned.
- 2 H2O [cytoplasm] + 2 ATP [cytoplasm] + YDR086C_translocate_3 [cytoplasm] -> 2 H+ [cytoplasm] + 2 phosphate [cytoplasm] + 2 ADP [cytoplasm] + YDR086C [endoplasmic reticulum]. YDR086C_Post_translation_PSTA_sec_BIP_NEFS_complex, no gene assigned.
- 8 Ubiquitin_for_Transfer [cytoplasm] + YDR086C_misf_G5 [endoplasmic reticulum] -> 8 Ubiquitin [cytoplasm] + YDR086C_misf_G6 [cytoplasm]. YDR086C_ERADM_sec_Sbh1p_Sss1p_Ssh1p_Cdc48p_Ubx2p_Ufd1p_Npl4p_complex, no gene assigned.
- YDR086C_COP_coated [endoplasmic reticulum] -> YDR086C_COP_coated [cytoplasm]. YDR086C_COPII_common_ERGLA_Sec12p_Sar1p_Sec23p_Sec24p_Erv29p COPII formation, no gene assigned.
- H2O [cytoplasm] + GTP [cytoplasm] + YDR086C_COP_coated [cytoplasm] -> H+ [cytoplasm] + phosphate [cytoplasm] + GDP [cytoplasm] + YDR086C [Golgi]. YDR086C_COPII_common_ERGLA_Ypt1p_Uso1p_bug1p_Bet3p_Bet5p_Trs20p_Trs23p_Trs31p_Trs33p COPII fusion, no gene assigned.
- 2 H2O [cytoplasm] + 2 GTP [cytoplasm] + YDR086C_mature [Golgi] -> 2 H+ [cytoplasm] + 2 phosphate [cytoplasm] + 2 GDP [cytoplasm] + YDR086C_mature_COPI_G1 [cytoplasm]. YDR086C mature GLER COPI formation Arf1p Gea1p Gea2p Rer1p Erd2p Cop1p Sec26p Sec27p Sec21p Ret2p Sec28p Ret3p, no gene assigned.
- YDR086C_mature_COPI_G1 [cytoplasm] -> YDR086C_mature [endoplasmic reticulum]. YDR086C mature GLER COPI uncoating and fission Rer1p Ret2p Cop1p Sec27p Sec21p Bet1p, no gene assigned.
- YDR086C_mature [endoplasmic reticulum] -> YDR086C_folding [endoplasmic reticulum membrane]. YDR086C_mature_GLER3_final demand, no gene assigned.
- 24 H2O [cytoplasm] + 24 ATP [cytoplasm] + YDR238C_translocate_3 [cytoplasm] -> 24 H+ [cytoplasm] + 24 phosphate [cytoplasm] + 24 ADP [cytoplasm] + YDR238C [endoplasmic reticulum]. YDR238C_Post_translation_PSTA_sec_BIP_NEFS_complex, no gene assigned.
- 8 Ubiquitin_for_Transfer [cytoplasm] + YDR238C_misf_G5 [endoplasmic reticulum] -> 8 Ubiquitin [cytoplasm] + YDR238C_misf_G6 [cytoplasm]. YDR238C_Survaliancecplx formation of misfoled protein_Yos9p_Hrd1p_Hrd3p, no gene assigned.
- YDR238C_COP_coated [endoplasmic reticulum] -> YDR238C_COP_coated [cytoplasm]. YDR238C_COPII_common_ERGLA_Sec12p_Sar1p_Sec23p_Sec24p_Erv29p COPII formation, no gene assigned.
- H2O [cytoplasm] + GTP [cytoplasm] + YDR238C_COP_coated [cytoplasm] -> H+ [cytoplasm] + phosphate [cytoplasm] + GDP [cytoplasm] + YDR238C [Golgi]. YDR238C_COPII_common_ERGLA_Ypt1p_Uso1p_bug1p_Bet3p_Bet5p_Trs20p_Trs23p_Trs31p_Trs33p COPII fusion, no gene assigned.
- H2O [cytoplasm] + YDR245W_translocate_3 [cytoplasm] -> YDR245W [endoplasmic reticulum] + YDR245W_sp [endoplasmic reticulum]. YDR245W Signal peptidase, no gene assigned.
- YDR245W_sp [endoplasmic reticulum] -> YDR245W_sp [cytoplasm]. YDR245W_export sp to cytosol, no gene assigned.
- 8 Ubiquitin_for_Transfer [cytoplasm] + YDR245W_misf_G5 [endoplasmic reticulum] -> 8 Ubiquitin [cytoplasm] + YDR245W_misf_G6 [cytoplasm]. YDR245W_ERADM_sec_Sbh1p_Sss1p_Ssh1p_Cdc48p_Ubx2p_Ufd1p_Npl4p_complex, no gene assigned.
- YDR245W_COP_coated [endoplasmic reticulum] -> YDR245W_COP_coated [cytoplasm]. YDR245W_COPII_common_ERGLA_Sec12p_Sar1p_Sec23p_Sec24p_Erv29p COPII formation, no gene assigned.
- H2O [cytoplasm] + GTP [cytoplasm] + YDR245W_COP_coated [cytoplasm] -> H+ [cytoplasm] + phosphate [cytoplasm] + GDP [cytoplasm] + YDR245W [Golgi]. YDR245W_COPII_common_ERGLA_Ypt1p_Uso1p_bug1p_Bet3p_Bet5p_Trs20p_Trs23p_Trs31p_Trs33p COPII fusion, no gene assigned.